One subsystem of Path2Models BMID000000141835, a genome-scale metabolic model of Gallibacterium anatis (strain UMN179): 14 reactions and 17 genes.
The model assigns no subsystems; reactions are grouped by the KEGG pathway of their KEGG reaction, so a group may be only a fragment of its pathway. Arrows are two-way because the pipeline did not curate directions.

reaction | equation | compartment | EC | gene rule | PMID
6-phospho-D-gluconate:NADP+ 2-oxidoreductase (decarboxylating) | CO(2) + D-ribulose 5-phosphate(2-) + NADPH <-> 6-phosphonatooxy-D-gluconate + NADP(+) | intracellular | 1.1.1.-, 1.1.1.44 | UMN179_01647 or MetaCyc_GHKG_1701_MONOMER | -
D-glucose-6-phosphate:NADP+ 1-oxidoreductase | H(+) + 6-O-phosphono-D-glucono-1,5-lactone + NADPH <-> NADP(+) + beta-D-glucose 6-phosphate(2-) | intracellular | 1.1.1.49 | UMN179_01651 or MetaCyc_GHKG_1705_MONOMER | -
Isocitrate:NADP+ oxidoreductase (decarboxylating) | CO(2) + 2-oxoglutarate + NADPH <-> NADP(+) + isocitrate(3-) | intracellular | 1.1.1.42 | UMN179_00516 | -
glutathione:NADP+ oxidoreductase | H(+) + glutathione disulfide(2-) + NADPH <-> NADP(+) + 2 glutathione | intracellular | 1.6.4.2, 1.8.1.7 | UMN179_02271 or MetaCyc_GHKG_2326_MONOMER | -
glutathione gamma-glutamylaminopeptidase | H2O + glutathione <-> L-cysteinylglycine + L-glutamate | intracellular | 2.3.2.2, 3.4.11.4, 3.4.19.13 | UMN179_01959 | -
L-cysteinylglycine dipeptidase | H2O + L-cysteinylglycine <-> glycine + L-cysteine zwitterion | intracellular | 3.4.11.1, 3.4.11.2, 3.4.11.23, 3.4.13.-, 3.4.13.18, 3.4.13.3 | UMN179_02249 or UMN179_02180 or UMN179_01718 or UMN179_02082 or MetaCyc_GHKG_2304_MONOMER | -
L-glutamate:L-cysteine gamma-ligase (ADP-forming) | H(+) + L-gamma-glutamyl-L-cysteinate(1-) + ADP + phosphate <-> ATP + L-cysteine zwitterion + L-glutamate | intracellular | 6.3.2.2 | UMN179_00678 or MetaCyc_GHKG_699_MONOMER | -
(5-Glutamyl)-peptide:amino-acid 5-glutamyltransferase | H2O + R-S-Glutathione <-> H(+) + R-S-Cysteinylglycine + L-glutamate | intracellular | 2.3.2.2 | UMN179_01959 | -
R04951 | H2O + R-S-Cysteinylglycine <-> S-alkyl-L-cysteine + glycine | intracellular | 3.4.11.1, 3.4.11.2, 3.4.11.23, 3.4.13.- | UMN179_02249 or UMN179_02180 or UMN179_01718 or UMN179_02082 | -
gamma-L-glutamyl-L-cysteine:glycine ligase (ADP-forming) | H(+) + glutathione + ADP + phosphate <-> glycine + ATP + L-gamma-glutamyl-L-cysteinate(1-) | intracellular | 6.3.2.3 | MetaCyc_GHKG_699_MONOMER | -
5-oxo-L-proline amidohydrolase (ATP-hydrolysing) | 2 H2O + ATP + 5-oxo-L-prolinate <-> H(+) + ADP + L-glutamate + phosphate | intracellular | 3.5.2.9 | - | -
glutathione:L-amino-acid 5-glutamyltransferase | H(+) + an L-amino acid + glutathione <-> 5-L-glutamyl amino acid + L-cysteinylglycine | intracellular | 2.3.2.2 | UMN179_01959 or MetaCyc_GHKG_1999_MONOMER or MetaCyc_GHKG_2011_MONOMER | -
(5-L-Glutamyl)-L-amino-acid 5-glutamyltransferase (cyclizing) | H(+) + an L-amino acid + 5-oxo-L-prolinate <-> 5-L-glutamyl amino acid | intracellular | 2.3.2.4 | - | -
S-adenosylmethioninamine:putrescine 3-aminopropyltransferase | H(+) + spermidine(3+) + 5'-S-methyl-5'-thioadenosine <-> putrescine + S-adenosylmethioninaminium | intracellular | 2.5.1.16 | - | -

Subsystem: Glutathione metabolism